One subsystem of Latilactobacillus_curvatus_ELA204023_testmultiplegenomes (TheMEMOLab/SalmonMicrobialGenomeAtlas_SMGA), a genome-scale metabolic model of Latilactobacillus curvatus: 4 reactions and 3 genes.
The model file names no subsystems; reactions are grouped by the subsystem or pathway that their identifiers have in BiGG, VMH, KEGG or MetaCyc, so a group may be only a fragment of its pathway.

- Reduced glutathione + Formaldehyde <=> Hydroxymethylglutathione in the cytosol. S hydroxymethylglutathione synthase (EC 4.4.1.22), encoded by unknown gene.
- ATP + D-Fructose 6-phosphate => ADP + H+ + D-Fructose 1,6-bisphosphate in the cytosol. ATP D fructose 6 phosphate 1 phosphotransferase (EC 2.7.1.11), encoded by Latilactobacillus_curvatus_ELA204023__testmultiplegenomes.RAST.CDS.196.
- H2O + D-Fructose 1,6-bisphosphate => Phosphate + D-Fructose 6-phosphate in the cytosol. D Fructose 1 6 bisphosphate 1 phosphohydrolase (EC 3.1.3.11), encoded by Latilactobacillus_curvatus_ELA204023__testmultiplegenomes.RAST.CDS.800.
- D-Fructose 1,6-bisphosphate <=> Dihydroxyacetone phosphate + Glyceraldehyde 3-phosphate in the cytosol. D fructose 1 6 bisphosphate D glyceraldehyde 3 phosphate lyase glycerone phosphate forming (EC 4.1.2.13), encoded by Latilactobacillus_curvatus_ELA204023__testmultiplegenomes.RAST.CDS.1585.

Genes: Latilactobacillus_curvatus_ELA204023__testmultiplegenomes.RAST.CDS.196, Latilactobacillus_curvatus_ELA204023__testmultiplegenomes.RAST.CDS.800, Latilactobacillus_curvatus_ELA204023__testmultiplegenomes.RAST.CDS.1585

Subsystem: Methane metabolism